A KEGG organism pathway
Organism: Cellulophaga baltica 18 (Prokaryotes > Bacteria > Bacteroidota > Cellulophaga)
Derived from the reference map by orthology, which does not show that the pathway is active here.

[Reactions]
  (6Z,9Z,12Z,15Z,18Z,21Z)-Tetracosahexaenoyl-CoA => (2E,6Z,9Z,12Z,15Z,18Z,21Z)-Tetracosaheptaenoyl-CoA. (6Z,9Z,12Z,15Z,18Z,21Z)-Tetracosahexaenoyl-CoA + Oxygen <=> (2E,6Z,9Z,12Z,15Z,18Z,21Z)-Tetracosaheptaenoyl-CoA + Hydrogen peroxide (R07934, EC 1.3.3.6). Catalysed by acyl-CoA oxidase: M666_07655.
  (6Z,9Z,12Z,15Z,18Z)-Tetracosapentaenoyl-CoA => (2E,6Z,9Z,12Z,15Z,18Z)-Tetracosahexaenoyl-CoA. (6Z,9Z,12Z,15Z,18Z)-Tetracosapentaenoyl-CoA + Oxygen <=> (2E,6Z,9Z,12Z,15Z,18Z)-Tetracosahexaenoyl-CoA + Hydrogen peroxide (R07950, EC 1.3.3.6). Catalysed by acyl-CoA oxidase: M666_07655.
  Palmitoyl-CoA => Hexadecanoic acid. Palmitoyl-CoA + H2O <=> CoA + Hexadecanoic acid (R01274, EC 3.1.2.2, 3.1.2.-). Catalysed by acyl-CoA thioesterase I: M666_15950.
  Octadecanoyl-[acyl-carrier protein] => Oleoyl-[acyl-carrier protein]. Octadecanoyl-[acyl-carrier protein] + 2 Reduced ferredoxin + Oxygen + 2 H+ <=> Oleoyl-[acyl-carrier protein] + 2 Oxidized ferredoxin + 2 H2O (R03370, EC 1.14.19.2). Catalysed by acyl-[acyl-carrier protein] desaturase: M666_03910.
  Stearoyl-CoA => Oleoyl-CoA. Stearoyl-CoA + 2 Ferrocytochrome b5 + Oxygen + 2 H+ <=> Oleoyl-CoA + 2 Ferricytochrome b5 + 2 H2O (R02222, EC 1.14.19.1). Catalysed by stearoyl-CoA desaturase (Delta-9 desaturase): M666_16095.
  Palmitoyl-CoA => Palmitoleoyl-CoA. Palmitoyl-CoA + 2 Ferrocytochrome b5 + Oxygen + 2 H+ <=> Palmitoleoyl-CoA + 2 Ferricytochrome b5 + 2 H2O (R12173, EC 1.14.19.1). Catalysed by stearoyl-CoA desaturase (Delta-9 desaturase): M666_16095.

Name of this pathway: Biosynthesis of unsaturated fatty acids - Cellulophaga baltica 18
KEGG pathway cbat01040
Class: Metabolism > Lipid metabolism
